No description (dengxiao01/model_contorl): Nucleotide Salvage Pathway
Organism: Moorella thermoacetica ATCC 39073
6 reactions and 6 genes.
The model file names no subsystems; reactions are grouped by the subsystem or pathway that their identifiers have in BiGG, VMH, KEGG or MetaCyc, so a group may be only a fragment of its pathway.

- adenine + H(+) + H2O <=> NH4(+) + hypoxanthine in the generic compartment 1. mnxr152871 (EC 3.5.4.2), encoded by ade;Moth_0463.
- GDP + H(+) + phosphate <=> GTP + H2O in the generic compartment 1. mnxr188537 (EC 2.3.1.193, 2.7.7.4, 3.1.3.2, 3.6.1.15, 3.6.1.3, 3.6.1.5, 3.6.4.13, 3.6.5.1, 3.6.5.2, 3.6.5.3, 3.6.5.4, 3.6.5.5, 3.6.5.6, 3.6.5.n1), encoded by lepA;Moth_0581.
- UTP + H2O <=> UMP + diphosphate + H(+) in the generic compartment 1. mnxr188547 (EC 3.6.1.19, 3.6.1.23, 3.6.1.8, 3.6.1.9), encoded by Moth_0535.
- UDP + ADP <=> UMP + ATP in the generic compartment 1. mnxr188974 (EC 2.7.4.14, 2.7.4.22, 2.7.4.25, 2.7.4.4, 2.7.4.8), encoded by pyrH;Moth_1034.
- XMP + diphosphate <=> 5-phospho-alpha-D-ribose 1-diphosphate + xanthine in the generic compartment 1. mnxr189022 (EC 2.4.2.22, 2.4.2.8), encoded by xpt;Moth_0720.
- ATP + AMP <=> 2 ADP in the generic compartment 1. mnxr95450 (EC 2.7.4.10, 2.7.4.3, 2.7.4.4, 2.7.4.8), encoded by adk;Moth_2439.